Homologous recombination - Mannheimia haemolytica D174
KEGG pathway mhao03440
Organism: Mannheimia haemolytica D174 (Prokaryotes > Bacteria > other Gammaproteobacteria > Mannheimia)
The steps and any description are KEGG's general ones. This genome's genes are matched to them by orthology.
Class: Genetic Information Processing > Replication and repair

[Genes]
- J451_01060: ssDNA exonuclease RecJ [K07462; EC 3.1.-.-]
- J451_00065: single-stranded DNA-binding protein [K03111]
- J451_01375: single-stranded DNA-binding protein [K03111]
- J451_03345: single-stranded DNA-binding protein [K03111]
- J451_03825: single-stranded DNA-binding protein [K03111]
- recF (J451_04690): recombinase F [K03629]
- recO (J451_03050): DNA repair protein RecO [K03584]
- recR (J451_04680): recombinase RecR [K06187]
- J451_05240: recombinase RecA [K03553]
- J451_02730: DNA polymerase I [K02335; EC 2.7.7.7]
- J451_04615: Holliday junction DNA helicase RuvA [K03550]
- ruvB (J451_04620): Holliday junction DNA helicase RuvB [K03551; EC 5.6.2.4]
- ruvC (J451_10985): Holliday junction resolvase [K01159; EC 3.1.21.10]
- J451_06210: transcriptional regulator [K03655; EC 5.6.2.4]
- J451_07150: ATP-dependent DNA helicase RecG [K03655; EC 5.6.2.4]
- J451_07830: ATP-dependent DNA helicase RecG [K03655; EC 5.6.2.4]
- J451_12365: exodeoxyribonuclease V subunit beta [K03582; EC 3.1.11.5]
- J451_09665: exodeoxyribonuclease V subunit gamma [K03583; EC 3.1.11.5]
- J451_04430: exodeoxyribonuclease V subunit alpha [K03581; EC 3.1.11.5]
- dnaE (J451_04145): DNA polymerase III subunit alpha [K02337; EC 2.7.7.7]
- J451_05395: DNA polymerase III subunit beta [K02338; EC 2.7.7.7]
- J451_11545: DNA polymerase III subunit gamma/tau [K02343; EC 2.7.7.7]
- J451_13190: DNA polymerase III subunit delta [K02340; EC 2.7.7.7]
- J451_06775: DNA polymerase III subunit delta' [K02341; EC 2.7.7.7]
- J451_11465: DNA polymerase III subunit epsilon [K02342; EC 2.7.7.7]
- J451_05880: DNA polymerase III subunit chi [K02339; EC 2.7.7.7]
- J451_06035: DNA polymerase III subunit psi [K02344; EC 2.7.7.7]
- J451_04345: primosome assembly protein PriA [K04066; EC 5.6.2.4]
- J451_11450: primosomal replication protein N [K02686]
